# Biotin-Carboxyl Carrier Protein Assembly (SMP0666921)

Organism: Bacillus subtilis
Category: Metabolite Pathway / Metabolic
Propagated by homology from SMP0002079

## Description
The assembly of a biotin-carboxyl carrier protein starts with a biotin carboxyl carrier protein monomer interacting with an ATP, and a biotin through a biotin -acetyl-coa-carboxylase ligase resulting in the release of a hydrogen ion, an AMP, a diphosphate and a biotynylated BCCP monomer. The latter compound reacts spontaneously to create a biotinylated BCCP dimer. This compound in turn reacts with a hydrogen carbonate and an ATP driven biotin carboxylase resulting in the release of ADP, a hydrogen Ion , a phosphate and a carboxylated biotinylated BCCP dimer. This complex can be degraded by reacting with water, an acetyl0CoA, and an ATP driven acetyl-CoA carboxyltransferase resulting in the release of a hydrogen ion, a phosphate, an ADP, a malonyl-CoA and a biotynylated BCCP dimer